phospholipid biosynthesis CL(16:1(9Z)/16:0/16:1(9Z)/14:0) (PW001481)

Organism: Escherichia coli K-12 MG1655
Source: ECMDB

Proteins:
1-acyl-sn-glycerol-3-phosphate acyltransferase (plsC, b3018, P26647); Acyl carrier protein (acpP, b1094, P0A6A8); CDP-diacylglycerol--glycerol-3-phosphate 3-phosphatidyltransferase (pgsA, b1912, P0ABF8); CDP-diacylglycerol--serine O-phosphatidyltransferase (pssA, b2585, P23830); Cardiolipin synthase C (clsC, b1046, P75919); Glycerol-3-phosphate acyltransferase (plsB, b4041, P0A7A7); Glycerol-3-phosphate dehydrogenase [NAD(P)+] (gpsA, b3608, P0A6S7); Phosphatidate cytidylyltransferase (cdsA, b0175, P0ABG1); Phosphatidylglycerophosphatase A (pgpA, b0418, P18200); Phosphatidylglycerophosphatase B (pgpB, b1278, P0A924); Phosphatidylserine decarboxylase proenzyme (psd, b4160, P0A8K1)

Metabolites:
CDP-DG(19:1(9Z)/18:1(9Z)); CL(16:1(9Z)/16:0/16:1(9Z)/14:0); Carbon dioxide; Coenzyme A; Cytidine monophosphate; Cytidine triphosphate; DG(19:1(9Z)/18:1(9Z)/0:0); Dihydroxyacetone phosphate; Ethanolamine; Glycerol 3-phosphate; Hydrogen ion; L-Serine; LPA(18:1(9Z)/0:0); NADP; NADPH; Octadecenoyl-CoA (N-C18:1CoA); PE(14:0/16:0); PE(16:0/14:0); PG(16:1(9Z)/16:1(9Z)); PGP(16:1(9Z)/16:1(9Z)); PGP(18:1(9Z)/18:1(9Z)); PS(16:0/14:0); PS(19:iso/18:1(9Z)); Phosphate; Pyrophosphate; Stearoyl-CoA; Water

Reactions of these enzymes among the pathway's metabolites:
1. Dihydroxyacetone phosphate + Hydrogen Ion + NADPH => NADP + Glycerol 3-phosphate; enzyme: Glycerol-3-phosphate dehydrogenase [NAD(P)+] (gpsA)
2. DG(19:1(9Z)/18:1(9Z)/0:0) + Hydrogen Ion + Cytidine triphosphate => Pyrophosphate + CDP-DG(19:1(9Z)/18:1(9Z)); enzyme: Phosphatidate cytidylyltransferase (cdsA)
3. CDP-DG(19:1(9Z)/18:1(9Z)) + Glycerol 3-phosphate => Hydrogen Ion + Cytidine monophosphate + PGP(18:1(9Z)/18:1(9Z)); enzyme: CDP-diacylglycerol--glycerol-3-phosphate 3-phosphatidyltransferase (pgsA)
4. Water + PGP(16:1(9Z)/16:1(9Z)) => Phosphate + PG(16:1(9Z)/16:1(9Z)); enzyme: Phosphatidylglycerophosphatase A (pgpA), Phosphatidylglycerophosphatase B (pgpB)
5. PG(16:1(9Z)/16:1(9Z)) + PE(14:0/16:0) => CL(16:1(9Z)/16:0/16:1(9Z)/14:0) + Ethanolamine; enzyme: Cardiolipin synthase C (clsC)
6. PS(16:0/14:0) + Hydrogen Ion => Carbon dioxide + PE(16:0/14:0); enzyme: Phosphatidylserine decarboxylase proenzyme (psd)